Cardiolipin Biosynthesis CL(20:3(11Z,14Z,17Z)/16:0/16:0/22:5(4Z,7Z,10Z,13Z,16Z)) (SMP0233298)

Organism: Homo sapiens
Category: Metabolite Pathway / Metabolic

Reactions among these elements
1. Dihydroxyacetone phosphate + NADH => Glycerol 3-phosphate + NAD; enzyme: Glycerol-3-phosphate dehydrogenase [NAD(+)], cytoplasmic (GPD1)

Proteins
Glycerol-3-phosphate dehydrogenase [NAD(+)], cytoplasmic (GPD1, P21695); 1-Acyl-sn-glycerol-3-phosphate acyltransferase epsilon (AGPAT5, Q9NUQ2); Phosphatidate cytidylyltransferase 2 (CDS2, O95674); CDP-diacylglycerol--glycerol-3-phosphate 3-phosphatidyltransferase, mitochondrial (PGS1, Q32NB8); Phosphatidylglycerophosphatase and protein-tyrosine phosphatase 1 (PTPMT1, Q8WUK0); Cardiolipin synthase (CRLS1, Q9UJA2)

Metabolites
CDP-DG(16:0/22:5(4Z,7Z,10Z,13Z,16Z)); Cytidine monophosphate; Cytidine triphosphate; Dihydroxyacetone phosphate; Eicosatrienoyl-CoA; Glycerol 3-phosphate; NAD; NADH; PG(16:0/16:0)

Description
Cardiolipin (CL) is an important component of the inner mitochondrial membrane where it constitutes about 20% of the total lipid composition. It is essential for the optimal function of numerous enzymes that are involved in mitochondrial energy metabolism (Wikipedia). Cardiolipin biosynthesis occurs mainly in the mitochondria, but there also exists an alternative synthesis route for CDP-diacylglycerol that takes place in the endoplasmic reticulum. This second route may supplement this pathway. All membrane-localized enzymes are coloured dark green in the image. First, dihydroxyacetone phosphate (or glycerone phosphate) from glycolysis is used by the cytosolic enzyme glycerol-3-phosphate dehydrogenase [NAD(+)] to synthesize sn-glycerol 3-phosphate. Second, the mitochondrial outer membrane enzyme glycerol-3-phosphate acyltransferase esterifies an acyl-group to the sn-1 position of sn-glycerol 3-phosphate to form 1-acyl-sn-glycerol 3-phosphate (lysophosphatidic acid or LPA). Third, the enzyme 1-acyl-sn-glycerol-3-phosphate acyltransferase converts LPA into phosphatidic acid (PA or 1,2-diacyl-sn-glycerol 3-phosphate) by esterifying an acyl-group to the sn-2 position of the glycerol backbone. PA is then transferred to the inner mitochondrial membrane to continue cardiolipin synthesis. Fourth, magnesium-dependent phosphatidate cytidylyltransferase catalyzes the conversion of PA into CDP-diacylglycerol. Fifth, CDP-diacylglycerol--glycerol-3-phosphate 3-phosphatidyltransferase synthesizes phosphatidylglycerophosphate (PGP). Sixth, phosphatidylglycerophosphatase and protein-tyrosine phosphatase dephosphorylates PGP to form phosphatidylglycerol (PG). Last, cardiolipin synthase catalyzes the synthesis of cardiolipin by transferring a phosphatidyl group from a second CDP-diacylglycerol to PG. It requires a divalent metal cation cofactor.

References
PMID 16678169, PMID 21173190, PMID 22409430, PMID 18238778, PMID 24549054, PMID 7772607, PMID 14702039, PMID 17974005